ecModel_batch (SysBioChalmers/EnzymeConstrained_humanModels): Fatty acid elongation (even-chain)
Organism: Homo sapiens
65 reactions and 11 genes.

- H+ + malonyl-CoA + palmitoyl-CoA → pmet_HMR_2190 in the cytosol. (arm), encoded by ELOVL5 or ELOVL1 or ELOVL4 or ELOVL6 or ELOVL2.
- 0.00010288 prot_Q9NYP7 [extracellular] + pmet_HMR_2190 [cytosol] → 3-oxooctadecanoyl-CoA [cytosol] + CO2 [cytosol] + CoA [cytosol]. (No1), encoded by ELOVL5.
- 3-oxooctadecanoyl-CoA [cytosol] + H+ [cytosol] + NADPH [cytosol] + 4.7893e-05 prot_Q53GQ0 [extracellular] → 3-hydroxyoctadecanoyl-CoA [cytosol] + NADP+ [cytosol]. (No1), encoded by HSD17B12.
- 3-hydroxyoctadecanoyl-CoA → pmet_HMR_2193 in the cytosol. (arm), encoded by HACD3 or HIGD2A or HACD1 or HACD2.
- 6.6138e-11 prot_Q9P035 [extracellular] + pmet_HMR_2193 [cytosol] → (2E)-octadecenoyl-CoA [cytosol] + H2O [cytosol]. (No1), encoded by HACD3.
- (2E)-octadecenoyl-CoA [cytosol] + H+ [cytosol] + NADPH [cytosol] + 0.0016244 prot_Q9NZ01 [extracellular] → NADP+ [cytosol] + stearoyl-CoA [cytosol]. (No1), encoded by TECR.
- H+ + malonyl-CoA + stearoyl-CoA → pmet_HMR_2201 in the cytosol. (arm), encoded by ELOVL5 or ELOVL1 or ELOVL4 or ELOVL6 or ELOVL2.
- 0.00010288 prot_Q9NYP7 [extracellular] + pmet_HMR_2201 [cytosol] → 3-oxoeicosanoyl-CoA [cytosol] + CO2 [cytosol] + CoA [cytosol]. (No1), encoded by ELOVL5.
- 3-oxoeicosanoyl-CoA [cytosol] + H+ [cytosol] + NADPH [cytosol] + 4.7893e-05 prot_Q53GQ0 [extracellular] → 3-hydroxyeicosanoyl-CoA [cytosol] + NADP+ [cytosol]. (No1), encoded by HSD17B12.
- 3-hydroxyeicosanoyl-CoA → pmet_HMR_2203 in the cytosol. (arm), encoded by HACD3 or HIGD2A or HACD1 or HACD2.
- 6.6138e-11 prot_Q9P035 [extracellular] + pmet_HMR_2203 [cytosol] → (2E)-eicosenoyl-CoA [cytosol] + H2O [cytosol]. (No1), encoded by HACD3.
- (2E)-eicosenoyl-CoA [cytosol] + H+ [cytosol] + NADPH [cytosol] + 0.0016244 prot_Q9NZ01 [extracellular] → eicosanoyl-CoA [cytosol] + NADP+ [cytosol]. (No1), encoded by TECR.
- eicosanoyl-CoA + H+ + malonyl-CoA → pmet_HMR_2205 in the cytosol. (arm), encoded by ELOVL5 or ELOVL1 or ELOVL4 or ELOVL6 or ELOVL2.
- 0.00010288 prot_Q9NYP7 [extracellular] + pmet_HMR_2205 [cytosol] → 3-oxodocosanoyl-CoA [cytosol] + CO2 [cytosol] + CoA [cytosol]. (No1), encoded by ELOVL5.
- 3-oxodocosanoyl-CoA [cytosol] + H+ [cytosol] + NADPH [cytosol] + 4.7893e-05 prot_Q53GQ0 [extracellular] → 3-hydroxydocosanoyl-CoA [cytosol] + NADP+ [cytosol]. (No1), encoded by HSD17B12.
- 3-hydroxydocosanoyl-CoA → pmet_HMR_2209 in the cytosol. (arm), encoded by HACD3 or HIGD2A or HACD1 or HACD2.
- 6.6138e-11 prot_Q9P035 [extracellular] + pmet_HMR_2209 [cytosol] → (2E)-docosenoyl-CoA [cytosol] + H2O [cytosol]. (No1), encoded by HACD3.
- (2E)-docosenoyl-CoA [cytosol] + H+ [cytosol] + NADPH [cytosol] + 0.0016244 prot_Q9NZ01 [extracellular] → docosanoyl-CoA [cytosol] + NADP+ [cytosol]. (No1), encoded by TECR.
- docosanoyl-CoA + H+ + malonyl-CoA → pmet_HMR_2211 in the cytosol. (arm), encoded by ELOVL5 or ELOVL1 or ELOVL4 or ELOVL6 or ELOVL2.
- 0.00010288 prot_Q9NYP7 [extracellular] + pmet_HMR_2211 [cytosol] → 3-oxotetracosanoyl-CoA [cytosol] + CO2 [cytosol] + CoA [cytosol]. (No1), encoded by ELOVL5.
- 3-oxotetracosanoyl-CoA [cytosol] + H+ [cytosol] + NADPH [cytosol] + 4.7893e-05 prot_Q53GQ0 [extracellular] → 3-hydroxytetracosanoyl-CoA [cytosol] + NADP+ [cytosol]. (No1), encoded by HSD17B12.
- 3-hydroxytetracosanoyl-CoA → pmet_HMR_2213 in the cytosol. (arm), encoded by HACD3 or HIGD2A or HACD1 or HACD2.
- 6.6138e-11 prot_Q9P035 [extracellular] + pmet_HMR_2213 [cytosol] → (2E)-tetracosenoyl-CoA [cytosol] + H2O [cytosol]. (No1), encoded by HACD3.
- (2E)-tetracosenoyl-CoA [cytosol] + H+ [cytosol] + NADPH [cytosol] + 0.0016244 prot_Q9NZ01 [extracellular] → NADP+ [cytosol] + tetracosanoyl-CoA [cytosol]. (No1), encoded by TECR.
- H+ + malonyl-CoA + tetracosanoyl-CoA → pmet_HMR_2215 in the cytosol. (arm), encoded by ELOVL5 or ELOVL1 or ELOVL4 or ELOVL6 or ELOVL2.
- 0.00010288 prot_Q9NYP7 [extracellular] + pmet_HMR_2215 [cytosol] → 3-oxohexacosanoyl-CoA [cytosol] + CO2 [cytosol] + CoA [cytosol]. (No1), encoded by ELOVL5.
- 3-oxohexacosanoyl-CoA [cytosol] + H+ [cytosol] + NADPH [cytosol] + 4.7893e-05 prot_Q53GQ0 [extracellular] → 3-hydroxyhexacosanoyl-CoA [cytosol] + NADP+ [cytosol]. (No1), encoded by HSD17B12.
- 3-hydroxyhexacosanoyl-CoA → pmet_HMR_2218 in the cytosol. (arm), encoded by HACD3 or HIGD2A or HACD1 or HACD2.
- 6.6138e-11 prot_Q9P035 [extracellular] + pmet_HMR_2218 [cytosol] → (2E)-hexacosenoyl-CoA [cytosol] + H2O [cytosol]. (No1), encoded by HACD3.
- (2E)-hexacosenoyl-CoA [cytosol] + H+ [cytosol] + NADPH [cytosol] + 0.0016244 prot_Q9NZ01 [extracellular] → hexacosanoyl-CoA [cytosol] + NADP+ [cytosol]. (No1), encoded by TECR.
- 6.6138e-11 prot_Q9BW72 [extracellular] + pmet_HMR_2218 [cytosol] → (2E)-hexacosenoyl-CoA [cytosol] + H2O [cytosol]. (No2), encoded by HIGD2A.
- 6.6138e-11 prot_B0YJ81 [extracellular] + pmet_HMR_2218 [cytosol] → (2E)-hexacosenoyl-CoA [cytosol] + H2O [cytosol]. (No3), encoded by HACD1.
- 6.6138e-11 prot_Q6Y1H2 [extracellular] + pmet_HMR_2218 [cytosol] → (2E)-hexacosenoyl-CoA [cytosol] + H2O [cytosol]. (No4), encoded by HACD2.
- 0.00010288 prot_Q9BW60 [extracellular] + pmet_HMR_2215 [cytosol] → 3-oxohexacosanoyl-CoA [cytosol] + CO2 [cytosol] + CoA [cytosol]. (No2), encoded by ELOVL1.
- 0.00010288 prot_Q9GZR5 [extracellular] + pmet_HMR_2215 [cytosol] → 3-oxohexacosanoyl-CoA [cytosol] + CO2 [cytosol] + CoA [cytosol]. (No3), encoded by ELOVL4.
- 0.00010288 prot_Q9H5J4 [extracellular] + pmet_HMR_2215 [cytosol] → 3-oxohexacosanoyl-CoA [cytosol] + CO2 [cytosol] + CoA [cytosol]. (No4), encoded by ELOVL6.
- 0.00010288 prot_Q9NXB9 [extracellular] + pmet_HMR_2215 [cytosol] → 3-oxohexacosanoyl-CoA [cytosol] + CO2 [cytosol] + CoA [cytosol]. (No5), encoded by ELOVL2.
- 6.6138e-11 prot_Q9BW72 [extracellular] + pmet_HMR_2213 [cytosol] → (2E)-tetracosenoyl-CoA [cytosol] + H2O [cytosol]. (No2), encoded by HIGD2A.
- 6.6138e-11 prot_B0YJ81 [extracellular] + pmet_HMR_2213 [cytosol] → (2E)-tetracosenoyl-CoA [cytosol] + H2O [cytosol]. (No3), encoded by HACD1.
- 6.6138e-11 prot_Q6Y1H2 [extracellular] + pmet_HMR_2213 [cytosol] → (2E)-tetracosenoyl-CoA [cytosol] + H2O [cytosol]. (No4), encoded by HACD2.
- 0.00010288 prot_Q9BW60 [extracellular] + pmet_HMR_2211 [cytosol] → 3-oxotetracosanoyl-CoA [cytosol] + CO2 [cytosol] + CoA [cytosol]. (No2), encoded by ELOVL1.
- 0.00010288 prot_Q9GZR5 [extracellular] + pmet_HMR_2211 [cytosol] → 3-oxotetracosanoyl-CoA [cytosol] + CO2 [cytosol] + CoA [cytosol]. (No3), encoded by ELOVL4.
- 0.00010288 prot_Q9H5J4 [extracellular] + pmet_HMR_2211 [cytosol] → 3-oxotetracosanoyl-CoA [cytosol] + CO2 [cytosol] + CoA [cytosol]. (No4), encoded by ELOVL6.
- 0.00010288 prot_Q9NXB9 [extracellular] + pmet_HMR_2211 [cytosol] → 3-oxotetracosanoyl-CoA [cytosol] + CO2 [cytosol] + CoA [cytosol]. (No5), encoded by ELOVL2.
- 6.6138e-11 prot_Q9BW72 [extracellular] + pmet_HMR_2209 [cytosol] → (2E)-docosenoyl-CoA [cytosol] + H2O [cytosol]. (No2), encoded by HIGD2A.
- 6.6138e-11 prot_B0YJ81 [extracellular] + pmet_HMR_2209 [cytosol] → (2E)-docosenoyl-CoA [cytosol] + H2O [cytosol]. (No3), encoded by HACD1.
- 6.6138e-11 prot_Q6Y1H2 [extracellular] + pmet_HMR_2209 [cytosol] → (2E)-docosenoyl-CoA [cytosol] + H2O [cytosol]. (No4), encoded by HACD2.
- 0.00010288 prot_Q9BW60 [extracellular] + pmet_HMR_2205 [cytosol] → 3-oxodocosanoyl-CoA [cytosol] + CO2 [cytosol] + CoA [cytosol]. (No2), encoded by ELOVL1.
- 0.00010288 prot_Q9GZR5 [extracellular] + pmet_HMR_2205 [cytosol] → 3-oxodocosanoyl-CoA [cytosol] + CO2 [cytosol] + CoA [cytosol]. (No3), encoded by ELOVL4.
- 0.00010288 prot_Q9H5J4 [extracellular] + pmet_HMR_2205 [cytosol] → 3-oxodocosanoyl-CoA [cytosol] + CO2 [cytosol] + CoA [cytosol]. (No4), encoded by ELOVL6.
- 0.00010288 prot_Q9NXB9 [extracellular] + pmet_HMR_2205 [cytosol] → 3-oxodocosanoyl-CoA [cytosol] + CO2 [cytosol] + CoA [cytosol]. (No5), encoded by ELOVL2.
- 6.6138e-11 prot_Q9BW72 [extracellular] + pmet_HMR_2203 [cytosol] → (2E)-eicosenoyl-CoA [cytosol] + H2O [cytosol]. (No2), encoded by HIGD2A.
- 6.6138e-11 prot_B0YJ81 [extracellular] + pmet_HMR_2203 [cytosol] → (2E)-eicosenoyl-CoA [cytosol] + H2O [cytosol]. (No3), encoded by HACD1.
- 6.6138e-11 prot_Q6Y1H2 [extracellular] + pmet_HMR_2203 [cytosol] → (2E)-eicosenoyl-CoA [cytosol] + H2O [cytosol]. (No4), encoded by HACD2.
- 0.00010288 prot_Q9BW60 [extracellular] + pmet_HMR_2201 [cytosol] → 3-oxoeicosanoyl-CoA [cytosol] + CO2 [cytosol] + CoA [cytosol]. (No2), encoded by ELOVL1.
- 0.00010288 prot_Q9GZR5 [extracellular] + pmet_HMR_2201 [cytosol] → 3-oxoeicosanoyl-CoA [cytosol] + CO2 [cytosol] + CoA [cytosol]. (No3), encoded by ELOVL4.
- 0.00010288 prot_Q9H5J4 [extracellular] + pmet_HMR_2201 [cytosol] → 3-oxoeicosanoyl-CoA [cytosol] + CO2 [cytosol] + CoA [cytosol]. (No4), encoded by ELOVL6.
- 0.00010288 prot_Q9NXB9 [extracellular] + pmet_HMR_2201 [cytosol] → 3-oxoeicosanoyl-CoA [cytosol] + CO2 [cytosol] + CoA [cytosol]. (No5), encoded by ELOVL2.
- 6.6138e-11 prot_Q9BW72 [extracellular] + pmet_HMR_2193 [cytosol] → (2E)-octadecenoyl-CoA [cytosol] + H2O [cytosol]. (No2), encoded by HIGD2A.
- 6.6138e-11 prot_B0YJ81 [extracellular] + pmet_HMR_2193 [cytosol] → (2E)-octadecenoyl-CoA [cytosol] + H2O [cytosol]. (No3), encoded by HACD1.
- 6.6138e-11 prot_Q6Y1H2 [extracellular] + pmet_HMR_2193 [cytosol] → (2E)-octadecenoyl-CoA [cytosol] + H2O [cytosol]. (No4), encoded by HACD2.
- 0.00010288 prot_Q9BW60 [extracellular] + pmet_HMR_2190 [cytosol] → 3-oxooctadecanoyl-CoA [cytosol] + CO2 [cytosol] + CoA [cytosol]. (No2), encoded by ELOVL1.
- 0.00010288 prot_Q9GZR5 [extracellular] + pmet_HMR_2190 [cytosol] → 3-oxooctadecanoyl-CoA [cytosol] + CO2 [cytosol] + CoA [cytosol]. (No3), encoded by ELOVL4.
- 0.00010288 prot_Q9H5J4 [extracellular] + pmet_HMR_2190 [cytosol] → 3-oxooctadecanoyl-CoA [cytosol] + CO2 [cytosol] + CoA [cytosol]. (No4), encoded by ELOVL6.
- 0.00010288 prot_Q9NXB9 [extracellular] + pmet_HMR_2190 [cytosol] → 3-oxooctadecanoyl-CoA [cytosol] + CO2 [cytosol] + CoA [cytosol]. (No5), encoded by ELOVL2.

Genes: ELOVL5, ELOVL1, ELOVL4, ELOVL6, ELOVL2, HSD17B12, HACD3, HIGD2A, HACD1, HACD2, TECR